Organism: Bos taurus
Category: Metabolic
Propagated by homology from PW039741

Description:
A triglyceride (TG, triacylglycerol, TAG, or triacylglyceride) is an ester derived from glycerol and three fatty acids. Triglycerides are the main constituents of body fat in humans and other animals, as well as vegetable fat. They are also present in the blood to enable the bidirectional transference of adipose fat and blood glucose from the liver, and are a major component of human skin oils (Wikipedia). De novo biosynthesis of triglycerides is also known as the phosphatidic acid pathway, and it is mainly associated with the liver and adipose tissue. All membrane-localized enzymes are coloured dark green in the image. First, dihydroxyacetone phosphate (or glycerone phosphate) from glycolysis is used by the cytosolic enzyme glycerol-3-phosphate dehydrogenase [NAD(+)] to synthesize sn-glycerol 3-phosphate. Second, the mitochondrial outer membrane enzyme glycerol-3-phosphate acyltransferase esterifies an acyl-group to the sn-1 position of sn-glycerol 3-phosphate to form 1-acyl-sn-glycerol 3-phosphate (lysophosphatidic acid or LPA). The next three steps are localized to the endoplasmic reticulum membrane. The enzyme 1-acyl-sn-glycerol-3-phosphate acyltransferase converts LPA into phosphatidic acid (1,2-diacyl-sn-glycerol 3-phosphate) by esterifying an acyl-group to the sn-2 position of the glycerol backbone. Next, magnesium-dependent phosphatidate phosphatase catalyzes the conversion of phosphatidic acid into diacylglycerol. Last, the enzyme diacylglycerol O-acyltransferase synthesizes triacylglycerol from diacylglycerol and a fatty acyl-CoA.

Reactions and transport:
1. NADH + Dihydroxyacetone phosphate + Hydrogen Ion => NAD + Glycerol 3-phosphate; catalyst: Glycerol-3-phosphate dehydrogenase [NAD(+)], cytoplasmic (GPD1)
2. Anteisopentacosanoyl-CoA + Glycerol 3-phosphate => Coenzyme A + LPA(a-25:0/0:0); catalyst: Dihydroxyacetone phosphate acyltransferase (GNPAT)
3. Transport: LPA(a-25:0/0:0) [Mitochondrial Outer Membrane] => LPA(a-25:0/0:0) [Endoplasmic Reticulum Membrane]
4. LPA(a-25:0/0:0) + Tetradecanoyl-CoA => Coenzyme A + PA(a-25:0/14:0); catalyst: 1-acyl-sn-glycerol-3-phosphate acyltransferase alpha (AGPAT1)
5. Water + PA(a-25:0/14:0) => DG(a-25:0/14:0/0:0) + Phosphate; catalyst: Lipin 1 (LPIN1)
6. Anteisoheptadecanoyl-CoA + DG(a-25:0/14:0/0:0) => Coenzyme A + TG(a-25:0/14:0/a-17:0); catalyst: Diacylglycerol O-acyltransferase 1 (DGAT1)

Linked pathways:
Glycolysis via Dihydroxyacetone phosphate

Proteins:
Glycerol-3-phosphate dehydrogenase [NAD(+)], cytoplasmic (GPD1, Q5EA88); Dihydroxyacetone phosphate acyltransferase (GNPAT, A4IF87); Lipin 1 (LPIN1, E1BPE8); Diacylglycerol O-acyltransferase 1 (DGAT1, Q8MK44); 1-acyl-sn-glycerol-3-phosphate acyltransferase alpha (AGPAT1, Q95JH2)

Metabolites:
Anteisoheptadecanoyl-CoA; Anteisopentacosanoyl-CoA; Coenzyme A; DG(a-25:0/14:0/0:0); Dihydroxyacetone phosphate; Glycerol 3-phosphate; Hydrogen Ion; LPA(a-25:0/0:0); NAD; NADH; PA(a-25:0/14:0); Phosphate; TG(a-25:0/14:0/a-17:0); Tetradecanoyl-CoA; Water

References:
PMID 8944226

Pathway: De Novo Triacylglycerol Biosynthesis TG(a-25:0/14:0/a-17:0) (SMP0110717, PW111760)